# Cardiolipin Biosynthesis CL(18:2(9Z,12Z)/22:6(4Z,7Z,10Z,13Z,16Z,19Z)/20:5(5Z,8Z,11Z,14Z,17Z)/18:1(9Z)) (SMP0218816)

Organism: Homo sapiens
Category: Metabolic

## Summary
Cardiolipin (CL) is an important component of the inner mitochondrial membrane where it constitutes about 20% of the total lipid composition. It is essential for the optimal function of numerous enzymes that are involved in mitochondrial energy metabolism (Wikipedia). Cardiolipin biosynthesis occurs mainly in the mitochondria, but there also exists an alternative synthesis route for CDP-diacylglycerol that takes place in the endoplasmic reticulum. This second route may supplement this pathway. All membrane-localized enzymes are coloured dark green in the image. First, dihydroxyacetone phosphate (or glycerone phosphate) from glycolysis is used by the cytosolic enzyme glycerol-3-phosphate dehydrogenase [NAD(+)] to synthesize sn-glycerol 3-phosphate. Second, the mitochondrial outer membrane enzyme glycerol-3-phosphate acyltransferase esterifies an acyl-group to the sn-1 position of sn-glycerol 3-phosphate to form 1-acyl-sn-glycerol 3-phosphate (lysophosphatidic acid or LPA). Third, the enzyme 1-acyl-sn-glycerol-3-phosphate acyltransferase converts LPA into phosphatidic acid (PA or 1,2-diacyl-sn-glycerol 3-phosphate) by esterifying an acyl-group to the sn-2 position of the glycerol backbone. PA is then transferred to the inner mitochondrial membrane to continue cardiolipin synthesis. Fourth, magnesium-dependent phosphatidate cytidylyltransferase catalyzes the conversion of PA into CDP-diacylglycerol. Fifth, CDP-diacylglycerol--glycerol-3-phosphate 3-phosphatidyltransferase synthesizes phosphatidylglycerophosphate (PGP). Sixth, phosphatidylglycerophosphatase and protein-tyrosine phosphatase dephosphorylates PGP to form phosphatidylglycerol (PG). Last, cardiolipin synthase catalyzes the synthesis of cardiolipin by transferring a phosphatidyl group from a second CDP-diacylglycerol to PG. It requires a divalent metal cation cofactor.

## References
PMID 16678169, PMID 21173190, PMID 22409430, PMID 18238778, PMID 16460752, PMID 24549054, PMID 7772607, PMID 14702039, PMID 17974005